Phenylalanine, tyrosine and tryptophan biosynthesis in Homo sapiens
Subsystem of genericHuman (SysBioChalmers/LiverCellMetabolismSimulation), a genome-scale metabolic model of Homo sapiens. It holds 161 reactions and 220 genes.

1. HMR_3743, EC 2.3.1.13
   CoA + N-arachidonoylglycine <=> arachidonyl-CoA + glycine  (mitochondrion)
   Genes: GLYAT or GLYATL2 or GLYATL1

2. HMR_3940, EC 1.14.16.1
   O2 + phenylalanine + tetrahydrobiopterin => dihydrobiopterin + H2O + tyrosine  (cytosol)
   Genes: PAH

3. L-Tyrosine, Tetrahydrobiopterin:Oxygen Oxidoreductase (3-Hydroxylating), EC 1.14.16.2
   O2 + tetrahydrobiopterin + tyrosine => dihydrobiopterin + H2O + L-dopa  (cytosol)
   Genes: TH

4. HMR_6730, EC 2.1.1.6
   L-dopa + SAM => 3-O-methyldopa + SAH  (cytosol)
   Genes: COMT or LRRC51

5. HMR_6731, EC 4.1.1.28
   L-dopa => CO2 + dopamine  (cytosol)
   Genes: DDC

6. HMR_6734
   H2O + salsolinol <=> acetaldehyde + dopamine  (cytosol)

7. HMR_6765
   3-methoxytyramine + acetaldehyde <=> H2O + N-methylsalsolinol  (cytosol)

8. HMR_6738
   H2O + salsolinol-1-carboxylate <=> dopamine + pyruvate  (cytosol)

9. HMR_6741, EC 1.14.17.1
   ascorbate + dopamine + O2 => dehydroascorbic acid + H2O + noradrenaline  (cytosol)
   Genes: DBH

10. HMR_6742
   4,6,7-trihydroxy-1,2,3,4-tetrahydroisoquinoline + H2O <=> formaldehyde + noradrenaline  (cytosol)

11. HMR_6712
   1,2,3,4-tetrahydro-beta-carboline + H2O <=> formaldehyde + tryptamine  (cytosol)

12. HMR_6744
   H2O + N-methyl-4,6,7-trihydroxy-1,2,3,4-tetrahydroisoquinoline <=> adrenaline + formaldehyde  (cytosol)

13. HMR_6745, EC 1.4.3.4
   adrenaline + H2O + O2 => 3,4-dihydroxymandelaldehyde + H2O2 + methylamine  (cytosol)
   Genes: MAOB or MAOA

14. HMR_6753, EC 1.2.1.5
   3,4-dihydroxymandelaldehyde + H2O + NAD+ => 3,4-dihydroxymandelate + H+ + NADH  (cytosol)
   Genes: ALDH3B1 or ALDH3A1 or ALDH3B2 or ALDH1A3

15. Catechol O-Methyltransferase, EC 2.1.1.6
   3,4-dihydroxymandelate + SAM <=> SAH + vanillylmandelate  (cytosol)
   Genes: COMT or LRRC51

16. HMR_6754, EC 1.2.1.5
   3,4-dihydroxymandelaldehyde + H2O + NADP+ => 3,4-dihydroxymandelate + H+ + NADPH  (cytosol)
   Genes: ALDH3B1 or ALDH3A1 or ALDH3B2 or ALDH1A3

17. HMR_6756, EC 1.1.1.1
   3,4-dihydroxymandelaldehyde + H+ + NADH <=> 3,4-dihydroxyphenylethyleneglycol + NAD+  (cytosol)
   Genes: ADHFE1 or ADH6 or ADH1A or ADH7 or ADH1B or ADH5 or ADH4 or ADH1C

18. HMR_6757, EC 2.1.1.6
   3,4-dihydroxyphenylethyleneglycol + SAM => 3-methoxy-4-hydroxyphenylethyleneglycol + SAH  (cytosol)
   Genes: COMT or LRRC51

19. HMR_6746, EC 2.1.1.6
   adrenaline + SAM => L-metanephrine + SAH  (cytosol)
   Genes: COMT or LRRC51

20. L-Metanephrine:Oxygen Oxidoreductase (Deaminating) (Flavin-Containing), EC 1.4.3.4
   H2O + L-metanephrine + O2 => 3-methoxy-4-hydroxyphenylglycolaldehyde + H2O2 + methylamine  (cytosol)
   Genes: MAOB or MAOA

21. HMR_6748, EC 1.2.1.5
   3-methoxy-4-hydroxyphenylglycolaldehyde + H2O + NAD+ => H+ + NADH + vanillylmandelate  (cytosol)
   Genes: ALDH3B1 or ALDH3A1 or ALDH3B2 or ALDH1A3

22. HMR_6749, EC 1.2.1.5
   3-methoxy-4-hydroxyphenylglycolaldehyde + H2O + NADP+ => H+ + NADPH + vanillylmandelate  (cytosol)
   Genes: ALDH3B1 or ALDH3A1 or ALDH3B2 or ALDH1A3

23. HMR_6818
   adrenaline => adrenochrome + 4 H+  (cytosol)

24. HMR_6819, EC 1.6.5.5
   adrenochrome-O-semiquinone + NADP+ <=> adrenochrome + NADPH  (cytosol)
   Genes: CRYZ

25. HMR_6820, EC 2.5.1.18
   5-S-glutathionyl-adrenochrome hydroquinone <=> adrenochrome + GSH  (cytosol)
   Genes: MGST1 or GSTO2 or GSTP1 or MGST2 or GSTT2 or GSTZ1 or GSTT2B or GSTM1 or GSTM5 or GSTM3 or MGST3 or GSTO1 or HPGDS or GSTM4 or GSTA4 or GSTA3 or GSTA5 or ENSG00000184674 or GSTK1 or GSTM2 or GSTA1 or GSTA2

26. HMR_6723, EC 2.5.1.18
   3-hydroxykynurenine-O-beta-D-glucoside + GSH <=> glutathionyl-3-hydroxykynurenine glucoside + H2O  (cytosol)
   Genes: MGST1 or GSTO2 or GSTP1 or MGST2 or GSTT2 or GSTZ1 or GSTT2B or GSTM1 or GSTM5 or GSTM3 or MGST3 or GSTO1 or HPGDS or GSTM4 or GSTA4 or GSTA3 or GSTA5 or ENSG00000184674 or GSTK1 or GSTM2 or GSTA1 or GSTA2

27. HMR_6811, EC 2.5.1.18
   5-S-glutathionyl-dopamine <=> dopamine-O-quinone + GSH  (cytosol)
   Genes: MGST1 or GSTO2 or GSTP1 or MGST2 or GSTT2 or GSTZ1 or GSTT2B or GSTM1 or GSTM5 or GSTM3 or MGST3 or GSTO1 or HPGDS or GSTM4 or GSTA4 or GSTA3 or GSTA5 or ENSG00000184674 or GSTK1 or GSTM2 or GSTA1 or GSTA2

28. HMR_6808, EC 1.11.1.7
   dopamine + H2O2 <=> dopamine-O-quinone + 2 H2O  (cytosol)
   Genes: PRDX6 or EPX or PXDN or PXDNL or LPO

29. HMR_6813, EC 1.11.1.7, 1.11.1.8, 1.11.2.2
   dopaminochrome + 2 H+ + H2O <=> dopamine-O-quinone + H2O2  (cytosol)
   Genes: MPO or TPO or PRDX6 or LPO or EPX

30. HMR_6815, EC 2.5.1.18
   5-S-glutathionyl-aminochrome reduced <=> dopaminochrome + GSH  (cytosol)
   Genes: MGST1 or GSTO2 or GSTP1 or MGST2 or GSTT2 or GSTZ1 or GSTT2B or GSTM1 or GSTM5 or GSTM3 or MGST3 or GSTO1 or HPGDS or GSTM4 or GSTA4 or GSTA3 or GSTA5 or ENSG00000184674 or GSTK1 or GSTM2 or GSTA1 or GSTA2

31. HMR_6814, EC 1.6.5.5
   aminochrome-O-semiquinone + NADP+ <=> dopaminochrome + NADPH  (cytosol)
   Genes: CRYZ

32. HMR_6817, EC 1.6.5.5
   dopaminochrome + H+ + NADPH <=> leukoaminochrome + NADP+  (cytosol)
   Genes: CRYZ

33. HMR_6824, EC 2.5.1.18
   5-S-glutathionyl-noradrenochrome hydroquinone <=> GSH + noradrenochrome  (cytosol)
   Genes: MGST1 or GSTO2 or GSTP1 or MGST2 or GSTT2 or GSTZ1 or GSTT2B or GSTM1 or GSTM5 or GSTM3 or MGST3 or GSTO1 or HPGDS or GSTM4 or GSTA4 or GSTA3 or GSTA5 or ENSG00000184674 or GSTK1 or GSTM2 or GSTA1 or GSTA2

34. HMR_6883, EC 2.5.1.18
   5-S-glutathionyl-L-dopa <=> GSH + L-dopaquinone  (cytosol)
   Genes: MGST1 or GSTO2 or GSTP1 or MGST2 or GSTT2 or GSTZ1 or GSTT2B or GSTM1 or GSTM5 or GSTM3 or MGST3 or GSTO1 or HPGDS or GSTM4 or GSTA4 or GSTA3 or GSTA5 or ENSG00000184674 or GSTK1 or GSTM2 or GSTA1 or GSTA2

35. HMR_6886, EC 2.5.1.18
   5-S-glutathionyl-dopachrome hydroquinone <=> GSH + L-dopachrome  (cytosol)
   Genes: MGST1 or GSTO2 or GSTP1 or MGST2 or GSTT2 or GSTZ1 or GSTT2B or GSTM1 or GSTM5 or GSTM3 or MGST3 or GSTO1 or HPGDS or GSTM4 or GSTA4 or GSTA3 or GSTA5 or ENSG00000184674 or GSTK1 or GSTM2 or GSTA1 or GSTA2

36. HMR 6876
   2-carboxy-2,3-dihydro-5,6-dihydroxyindole + L-dopaquinone <=> L-dopa + L-dopachrome  (cytosol)

37. HMR_6878
   5-(S-L-cysteinyl)-dopaquinone + L-dopa <=> 5-S-cysteinyldopa + L-dopaquinone  (cytosol)

38. HMR_6877
   5-S-cysteinyldopa <=> cysteine + L-dopaquinone  (cytosol)

39. HMR_6875
   2-carboxy-2,3-dihydro-5,6-dihydroxyindole <=> L-dopaquinone  (cytosol)

40. HMR_6880
   1,4-benzothiazine-O-quinonimine + 5-S-cysteinyldopa <=> 3,4-dihydro-1,4-benzothiazine-3-carboxylate + 5-(S-L-cysteinyl)-dopaquinone  (cytosol)

41. HMR_6881
   3,4-dihydro-1,4-benzothiazine-3-carboxylate => benzothiazine + CO2 + 2 H+  (cytosol)

42. HMR_6882
   3,5-dihydroxy-3,4-dihydro-1,4-benzothiazine <=> benzothiazine + H2O  (cytosol)

43. HMR_6879
   1,4-benzothiazine-O-quinonimine + H2O <=> 5-(S-L-cysteinyl)-dopaquinone  (cytosol)

44. HMR_6885, EC 1.6.5.5
   L-dopachrome + NADPH <=> dopachrome-O-semiquinone + NADP+  (cytosol)
   Genes: CRYZ

45. HMR_6888, EC 5.3.3.12
   L-dopachrome => 5,6-dihydroxyindole-2-carboxylate  (cytosol)
   Genes: DCT

46. HMR_6889, EC 1.1.3.-, 1.14.18.1
   5,6-dihydroxyindole-2-carboxylate + O2 => 5,6-indolequinone-2-carboxylate + H2O2  (cytosol)
   Genes: TYR or TYRP1

47. HMR_6823, EC 1.6.5.5
   NADP+ + noradrenochrome-O-semiquinone <=> NADPH + noradrenochrome  (cytosol)
   Genes: CRYZ

48. HMR_6807
   6,7-dihydroxy-1,2,3,4-tetrahydroisoquinoline + H2O <=> dopamine + formaldehyde  (cytosol)

49. HMR_6758, EC 1.4.3.4, 1.4.3.6, 1.4.3.21, 1.4.3.22
   dopamine + H2O + O2 => 3,4-dihydroxyphenylacetaldehyde + H2O2 + NH3  (cytosol)
   Genes: AOC1 or MAOB or AOC3 or AOC2 or MAOA

50. HMR_6759, EC 4.2.1.78
   3,4-dihydroxyphenylacetaldehyde + dopamine <=> H2O + norlaudanosoline  (cytosol)

51. HMR_6760, EC 1.2.1.5
   3,4-dihydroxyphenylacetaldehyde + H2O + NAD+ => 3,4-dihydroxyphenylacetate + H+ + NADH  (cytosol)
   Genes: ALDH3B1 or ALDH3A1 or ALDH3B2 or ALDH1A3

52. HMR_6762, EC 2.1.1.6
   3,4-dihydroxyphenylacetate + SAM => homovanillate + SAH  (cytosol)
   Genes: COMT or LRRC51

53. HMR_6761, EC 1.2.1.5
   3,4-dihydroxyphenylacetaldehyde + H2O + NADP+ => 3,4-dihydroxyphenylacetate + H+ + NADPH  (cytosol)
   Genes: ALDH3B1 or ALDH3A1 or ALDH3B2 or ALDH1A3

54. HMR_6763, EC 2.1.1.6
   dopamine + SAM => 3-methoxytyramine + SAH  (cytosol)
   Genes: COMT or LRRC51

55. HMR_6764, EC 1.4.3.4
   3-methoxytyramine + H2O + O2 => 3-methoxy-4-hydroxyphenylacetaldehyde + H2O2 + NH3  (cytosol)
   Genes: MAOB or MAOA

56. HMR_6766, EC 1.2.1.5
   3-methoxy-4-hydroxyphenylacetaldehyde + H2O + NAD+ => H+ + homovanillate + NADH  (cytosol)
   Genes: ALDH3B1 or ALDH3A1 or ALDH3B2 or ALDH1A3

57. HMR_6767, EC 1.2.1.5
   3-methoxy-4-hydroxyphenylacetaldehyde + H2O + NADP+ => H+ + homovanillate + NADPH  (cytosol)
   Genes: ALDH3B1 or ALDH3A1 or ALDH3B2 or ALDH1A3

58. HMR_6711, EC 2.1.1.49
   SAM + tryptamine => N-methyltryptamine + SAH  (cytosol)
   Genes: INMT

59. HMR_6713, EC 1.4.3.4, 1.4.3.22
   H2O + O2 + tryptamine => H2O2 + indole-3-acetaldehyde + NH3  (cytosol)
   Genes: AOC1 or MAOB or MAOA

60. HMR_6714, EC 1.2.1.3
   H2O + indole-3-acetaldehyde + NAD+ => H+ + indoleacetate + NADH  (cytosol)
   Genes: ALDH3A2 or ALDH2 or ALDH1B1 or ALDH9A1 or ALDH7A1

61. HMR_6715, EC 2.1.1.6
   indoleacetate + SAM => methyl-indole-3-acetate + SAH  (cytosol)
   Genes: COMT or LRRC51

62. HMR_6743, EC 2.1.1.28
   noradrenaline + SAM => adrenaline + SAH  (cytosol)
   Genes: PNMT

63. HMR_6750, EC 2.1.1.6
   noradrenaline + SAM => normetanephrine + SAH  (cytosol)
   Genes: COMT or LRRC51

64. HMR_6751, EC 1.4.3.4
   H2O + normetanephrine + O2 => 3-methoxy-4-hydroxyphenylglycolaldehyde + H2O2 + NH3  (cytosol)
   Genes: MAOB or MAOA

65. HMR_6752, EC 1.4.3.4
   H2O + noradrenaline + O2 => 3,4-dihydroxymandelaldehyde + H2O2 + NH3  (cytosol)
   Genes: MAOB or MAOA

66. HMR_6822
   noradrenaline => 4 H+ + noradrenochrome  (cytosol)

67. L-Tyrosine:Oxygen Oxidoreductase, EC 1.14.18.1
   2 H+ + O2 + tyrosine => H2O + L-dopa  (cytosol)
   Genes: TYR

68. HMR_6768, EC 2.6.1.1, 2.6.1.5, 2.6.1.57
   AKG + tyrosine => 4-hydroxyphenylpyruvate + glutamate  (cytosol)
   Genes: GOT1 or GOT2 or TAT

69. HMR_6771, EC 5.3.2.1
   4-hydroxyphenylpyruvate => 2-hydroxy-3-(4-hydroxyphenyl)propenoate  (cytosol)
   Genes: MIF

70. HMR_6772, EC 1.13.11.27
   4-hydroxyphenylpyruvate + O2 => CO2 + homogentisate  (cytosol)
   Genes: HPD

71. HMR_6774, EC 1.13.11.5
   homogentisate + O2 => 4-maleylacetoacetate  (cytosol)
   Genes: HGD

72. HMR_6776, EC 5.2.1.2
   4-maleylacetoacetate => fumarylacetoacetate  (cytosol)
   Genes: GSTZ1

73. HMR_6778, EC 3.7.1.2
   fumarylacetoacetate + H2O => acetoacetate + fumarate  (cytosol)
   Genes: FAH

74. (R)-4-Hydroxyphenyllactate Dehydrogenase, EC 1.1.1.222, 1.1.1.237
   4-hydroxyphenylpyruvate + H+ + NADH => 4-hydroxyphenyllactate + NAD+  (cytosol)

75. HMR_6783
   4-hydroxyphenyllactate + H2O => 4-coumarate + 4 H+  (cytosol)

76. HMR_6784, EC 6.2.1.12
   4-coumarate + ATP + CoA => 4-coumaroyl-CoA + AMP + PPi  (cytosol)

77. HMR 6785
   4-coumaroyl-CoA + CoA + H2O + NAD+ => 4-hydroxybenzoyl-CoA + acetyl-CoA + H+ + NADH  (cytosol)

78. 4-Hydroxybenzoyl Coenzyme A Hydrolase, EC 3.1.2.23
   4-hydroxybenzoyl-CoA + H2O => 4-hydroxybenzoate + CoA  (cytosol)

79. HMR_4222, EC 2.6.1.7
   4-hydroxy-2-quinolinecarboxylic acid + glutamate + H2O <=> AKG + kynurenine  (cytosol)
   Genes: AADAT or KYAT3 or KYAT1

80. HMR_4244, EC 2.6.1.7
   3-hydroxy-L-kynurenine + AKG => 4-(2-amino-3-hydroxyphenyl)-2,4-dioxobutanoate + glutamate  (cytosol)
   Genes: AADAT or KYAT3 or KYAT1

81. HMR_4245
   4-(2-amino-3-hydroxyphenyl)-2,4-dioxobutanoate => H2O + xanthurenate  (cytosol)

82. HMR_4246, EC 2.6.1.7
   3-hydroxy-L-kynurenine + AKG <=> glutamate + H2O + xanthurenate  (cytosol)
   Genes: AADAT or KYAT3 or KYAT1

83. HMR_6722, EC 2.6.1.-
   3-hydroxykynurenine-O-beta-D-glucoside + AKG <=> glutamate + H2O + xanthurenate-8-O-beta-D-glucoside  (cytosol)
   Genes: GOT1L1

84. HMR_6725, EC 2.6.1.1, 2.6.1.5, 2.6.1.57
   AKG + phenylalanine <=> glutamate + phenylpyruvate  (cytosol)
   Genes: GOT1 or GOT2 or TAT

85. HMR_6726, EC 1.13.11.27
   O2 + phenylpyruvate => 2-hydroxyphenylacetate + CO2  (cytosol)
   Genes: HPD

86. HMR_6727, EC 5.3.2.1
   phenylpyruvate => 2-hydroxy-3-phenylpropenoate  (cytosol)
   Genes: MIF

87. HMR_4248
   oxo-xanthurenate <=> xanthurenate  (cytosol)

88. HMR_4220, EC 1.14.13.9
   3-hydroxy-L-kynurenine + H2O + NADP+ <=> H+ + kynurenine + NADPH + O2  (cytosol)
   Genes: KMO

89. HMR_4224, EC 3.7.1.3
   H2O + kynurenine => alanine + anthranilate  (cytosol)
   Genes: KYNU

90. HMR_6720
   2 H+ + kynurenine + UDP-glucuronate => 3-hydroxykynurenine-O-beta-D-glucoside + UDP  (cytosol)

91. HMR_6721
   3-hydroxykynurenine-O-beta-D-glucoside + H+ + NADH => 4-(2-amino-3-hydroxyphenyl)-4-oxobutanoic acid-O-glucoside + NAD+ + NH3  (cytosol)

92. HMR_6770, EC 1.4.3.2
   H2O + O2 + tyrosine => 4-hydroxyphenylpyruvate + H2O2 + NH3  (cytosol)
   Genes: IL4I1

93. HMR_6787, EC 4.1.1.28
   tyrosine => CO2 + tyramine  (cytosol)
   Genes: DDC

94. HMR_6788, EC 2.1.1.49, 2.1.1.6
   SAM + tyramine => N-methyltyramine + SAH  (cytosol)
   Genes: COMT or LRRC51 or INMT

95. HMR_6802, EC 2.1.1.-
   N-methyltyramine + SAM => hordenine + SAH  (cytosol)

96. HMR_6803, EC 1.14.18.1
   hordenine + O2 => H2O + N,N-dimethyldopaminequinone  (cytosol)
   Genes: TYR

97. HMR_6806
   2 H+ + N,N-dimethylindoliumolate <=> N,N-dimethyldopaminequinone  (cytosol)

98. HMR_6789, EC 1.4.3.4, 1.4.3.21
   H2O + O2 + tyramine => 4-hydroxyphenylacetaldehyde + H2O2 + NH3  (cytosol)
   Genes: AOC1 or MAOB or AOC3 or AOC2 or MAOA

99. HMR_6790, EC 1.2.1.5
   4-hydroxyphenylacetaldehyde + H2O + NAD+ => 4-hydroxyphenylacetate + H+ + NADH  (cytosol)
   Genes: ALDH3B1 or ALDH3A1 or ALDH3B2 or ALDH1A3

100. HMR_6792
   4-hydroxy-3-nitrophenylacetate + 2 H+ <=> 4-hydroxyphenylacetate + nitrite  (cytosol)

101. HMR_6791, EC 1.2.1.5
   4-hydroxyphenylacetaldehyde + H2O + NADP+ => 4-hydroxyphenylacetate + H+ + NADPH  (cytosol)
   Genes: ALDH3B1 or ALDH3A1 or ALDH3B2 or ALDH1A3

102. L-Tyrosine, L-Dopa:Oxygen Oxidoreductase, EC 1.14.18.1
   O2 + tyrosine => H2O + L-dopaquinone  (cytosol)
   Genes: TYR

103. HMR_4225, EC 3.7.1.3
   3-hydroxy-L-kynurenine + H2O => 3-hydroxyanthranilate + alanine  (cytosol)
   Genes: KYNU

104. HMR_4227, EC 1.11.1.6
   2 3-hydroxyanthranilate + 4 O2 => cinnavalininate + 2 H+ + 2 H2O2 + 2 O2-  (cytosol)
   Genes: CAT

105. HMR_4231, EC 4.1.1.45
   2-amino-3-carboxymuconate semialdehyde => 2-aminomuconate semialdehyde + CO2  (cytosol)
   Genes: ACMSD

106. HMR_4232
   2-aminomuconate semialdehyde <=> H2O + picolinic acid  (cytosol)

107. HMR_4233, EC 1.2.1.32
   2-aminomuconate semialdehyde + H2O + NAD+ => 2-aminomuconate + H+ + NADH  (cytosol)

108. HMR_4235, EC 1.5.1.-
   2-aminomuconate + H+ + H2O + NADPH => 2-oxoadipate + NADP+ + NH3  (cytosol)

109. HMR_4242, EC 1.3.8.6
   glutaryl-CoA + ubiquinone => CO2 + crotonyl-CoA + ubiquinol  (mitochondrion)
   Genes: GCDH

110. HMR_4243, EC 1.3.8.6
   FAD + glutaryl-CoA => CO2 + crotonyl-CoA + FADH2  (mitochondrion)
   Genes: GCDH

111. HMR_6708
   1-(1,2,3,4,5-pentahydroxypent-1-yl)-1,2,3,4-tetrahydro-beta-carboline-3-carboxylate + H2O <=> mannose + tryptophan  (cytosol)

112. HMR_4214, EC 1.13.11.11, 1.13.11.52
   O2 + tryptophan => L-formylkynurenine  (cytosol)
   Genes: IDO1 or TDO2 or IDO2

113. HMR_4216, EC 3.5.1.49, 3.5.1.9
   H2O + L-formylkynurenine => formate + kynurenine  (cytosol)
   Genes: AFMID

114. HMR_4218, EC 3.7.1.3
   H2O + L-formylkynurenine => alanine + formylanthranilate  (cytosol)
   Genes: KYNU

115. HMR_4219, EC 3.5.1.9
   formylanthranilate + H2O => anthranilate + formate  (cytosol)
   Genes: AFMID

116. HMR_6707, EC 4.1.1.28
   tryptophan => CO2 + tryptamine  (cytosol)
   Genes: DDC

117. HMR_6709
   beta-carboline + 2 H+ + H2O <=> tryptophan  (cytosol)

118. HMR_6710, EC 2.1.1.-
   beta-carboline + SAM => harman + SAH  (cytosol)
   Genes: METTL13 or TFB1M or TARBP1 or TRMT11 or METTL22 or FTSJ1 or BUD23 or METTL2A or PRMT5 or VCPKMT or NDUFAF5 or METTL4 or SETD6 or FBL or ENSG00000106133 or FTSJ3 or COQ5 or PRMT8 or NOP2 or HEMK1 or NSUN4 or TRMT13 or MRM2 or EEF1AKMT3 or METTL8 or PRMT1 or EMG1 or METTL16 or ENSG00000129282 or NSUN5 or RRP8 or PRMT7 or TGS1 or ALKBH8 or METTL5 or ETFBKMT or METTL21C or CARM1 or SMYD2 or METTL21A or ECE2 or TRMT10A or METTL14 or MEPCE or EEF1AKMT1 or HEMK2 or PRMT2 or TYW3 or TFB2M or PRMT9 or METTL2B or TRMT10B or COMTD1 or METTL17 or LCMT2 or METTL15 or TMT1B or METTL18 or MRM3 or TRMT10C or ENSG00000174912 or NSUN3 or NSUN7 or CMTR2 or METTL23 or EHMT1 or KMT5A or PRMT3 or TMT1A or BCDIN3D or FBLL1 or PRMT6 or EEF1AKMT2 or EHMT2 or LCMT1 or ENSG00000206376 or METTL6 or CSKMT or ENSG00000227333 or ENSG00000236759 or NSUN6 or TRMT9B or METTL21EP

119. HMR_6716, EC 1.13.11.52
   5-hydroxy-L-tryptophan + O2 => 5-hydroxy-N-formylkynurenine  (cytosol)
   Genes: IDO1 or IDO2

120. HMR_6717, EC 3.5.1.9
   5-hydroxy-N-formylkynurenine + H2O => 5-hydroxykynurenine + formate  (cytosol)
   Genes: AFMID

121. HMR_6718, EC 4.1.1.28
   5-hydroxykynurenine => 5-hydroxykynurenamine + CO2  (cytosol)
   Genes: DDC

122. HMR_6719, EC 1.4.3.4
   5-hydroxykynurenamine + O2 => 4,6-dihydroxyquinoline + H2O2 + NH3  (cytosol)
   Genes: MAOB or MAOA

123. HMR_6735, EC 2.1.1.6
   salsolinol + SAM => SAH + salsoline  (cytosol)
   Genes: COMT or LRRC51

124. HMR_6736, EC 2.1.1.6
   salsolinol + SAM => N-methylsalsolinol + SAH  (cytosol)
   Genes: COMT or LRRC51

125. HMR_6737, EC 2.1.1.-
   salsolinol + SAM => (R)-1,2-dimethyl-5,6-dihydroxy-tetrahydroisoquinoline + SAH  (cytosol)
   Genes: METTL13 or TFB1M or TARBP1 or TRMT11 or METTL22 or FTSJ1 or BUD23 or METTL2A or PRMT5 or VCPKMT or NDUFAF5 or METTL4 or SETD6 or FBL or ENSG00000106133 or FTSJ3 or COQ5 or PRMT8 or NOP2 or HEMK1 or NSUN4 or TRMT13 or MRM2 or EEF1AKMT3 or METTL8 or PRMT1 or EMG1 or METTL16 or ENSG00000129282 or NSUN5 or RRP8 or PRMT7 or TGS1 or ALKBH8 or METTL5 or ETFBKMT or METTL21C or CARM1 or SMYD2 or METTL21A or ECE2 or TRMT10A or METTL14 or MEPCE or EEF1AKMT1 or HEMK2 or PRMT2 or TYW3 or TFB2M or PRMT9 or METTL2B or TRMT10B or COMTD1 or METTL17 or LCMT2 or METTL15 or TMT1B or METTL18 or MRM3 or TRMT10C or ENSG00000174912 or NSUN3 or NSUN7 or CMTR2 or METTL23 or EHMT1 or KMT5A or PRMT3 or TMT1A or BCDIN3D or FBLL1 or PRMT6 or EEF1AKMT2 or EHMT2 or LCMT1 or ENSG00000206376 or METTL6 or CSKMT or ENSG00000227333 or ENSG00000236759 or NSUN6 or TRMT9B or METTL21EP

126. HMR_6739, EC 2.1.1.6
   salsolinol-1-carboxylate + SAM => SAH + salsoline-1-carboxylate  (cytosol)
   Genes: COMT or LRRC51

127. HMR_6740, EC 4.1.1.28
   salsolinol-1-carboxylate => 1,2-dehydrosalsolinol + CO2 + 2 H+  (cytosol)
   Genes: DDC

128. HMR_6798, EC 2.4.1.17
   3,5,3-triiodo-L-thyronine-beta-D-glucuronoside + UDP <=> triiodothyronine + UDP-glucuronate  (cytosol)
   Genes: UGT2B10 or UGT2A3 or UGT2B28 or UGT3A1 or UGT2B4 or UGT1A6 or UGT3A2 or UGT2B7 or UGT2A1 or UGT2B15 or UGT2B17 or UGT2B11 or UGT1A5 or UGT1A9 or UGT1A1 or ENSG00000242366 or UGT1A10 or UGT1A3 or UGT1A7 or UGT1A4

129. Thyroxine 5'-Deiodinase, EC 1.97.1.10, 1.97.1.11
   3,3-diiodo-L-thyronine + iodide + NADP+ <=> NADPH + triiodothyronine  (cytosol)
   Genes: DIO3 or DIO2 or DIO1

130. HMR_6840, EC 1.97.1.10
   3,5-diiodo-L-thyronine + iodide + NADP+ <=> NADPH + triiodothyronine  (cytosol)
   Genes: DIO2 or DIO1

131. L-Thyroxine Iodohydrolase (Reducing), EC 1.97.1.10
   iodide + NADP+ + triiodothyronine <=> NADPH + thyroxine  (cytosol)
   Genes: DIO2 or DIO1

132. HMR_6800, EC 2.4.1.17
   3,5,3,5-tetraiodo-L-thyronine-beta-D-glucuronoside + UDP <=> thyroxine + UDP-glucuronate  (cytosol)
   Genes: UGT2B10 or UGT2A3 or UGT2B28 or UGT3A1 or UGT2B4 or UGT1A6 or UGT3A2 or UGT2B7 or UGT2A1 or UGT2B15 or UGT2B17 or UGT2B11 or UGT1A5 or UGT1A9 or UGT1A1 or ENSG00000242366 or UGT1A10 or UGT1A3 or UGT1A7 or UGT1A4

133. HMR_6828, EC 2.4.1.17
   3,3-diiodo-L-thyronine + UDP-glucuronate => 3,3-diiodo-L-thyronine-beta-D-glucuronoside + UDP  (cytosol)
   Genes: UGT2B10 or UGT2A3 or UGT2B28 or UGT3A1 or UGT2B4 or UGT1A6 or UGT3A2 or UGT2B7 or UGT2A1 or UGT2B15 or UGT2B17 or UGT2B11 or UGT1A5 or UGT1A9 or UGT1A1 or ENSG00000242366 or UGT1A10 or UGT1A3 or UGT1A7 or UGT1A4

134. HMR_6836, EC 2.4.1.17
   3,3,5-triiodo-L-thyronine-beta-D-glucuronoside + UDP <=> reverse triiodthyronine + UDP-glucuronate  (cytosol)
   Genes: UGT2B10 or UGT2A3 or UGT2B28 or UGT3A1 or UGT2B4 or UGT1A6 or UGT3A2 or UGT2B7 or UGT2A1 or UGT2B15 or UGT2B17 or UGT2B11 or UGT1A5 or UGT1A9 or UGT1A1 or ENSG00000242366 or UGT1A10 or UGT1A3 or UGT1A7 or UGT1A4

135. Thyroxine 5'-Deiodinase, EC 1.97.1.10
   3,3-diiodo-L-thyronine + iodide + NADP+ <=> NADPH + reverse triiodthyronine  (cytosol)
   Genes: DIO2 or DIO1

136. HMR 6838, EC 2.8.2.-
   PAPS + reverse triiodthyronine => 3,5,3-triiodothyronine-4-sulfate + PAP  (cytosol)
   Genes: SULT1B1 or SULT1C2 or SLX1A-SULT1A3

137. Steryl-Sulfatase, EC 3.1.6.2
   3,5,3-triiodothyronine-4-sulfate + H2O => reverse triiodthyronine + sulfate  (cytosol)
   Genes: STS

138. HMR_6842, EC 2.4.1.17
   3,5-diiodo-L-thyronine-beta-D-glucuronoside + UDP <=> 3,5-diiodo-L-thyronine + UDP-glucuronate  (cytosol)
   Genes: UGT2B10 or UGT2A3 or UGT2B28 or UGT3A1 or UGT2B4 or UGT1A6 or UGT3A2 or UGT2B7 or UGT2A1 or UGT2B15 or UGT2B17 or UGT2B11 or UGT1A5 or UGT1A9 or UGT1A1 or ENSG00000242366 or UGT1A10 or UGT1A3 or UGT1A7 or UGT1A4

139. HMR 6844, EC 2.8.2.-
   3,5-diiodo-L-thyronine + PAPS => 3,5-diiodo-L-thyronine-4-O-sulfate + PAP  (cytosol)
   Genes: SULT1B1 or SULT1C2 or SLX1A-SULT1A3

140. HMR_6845, EC 3.1.6.2
   3,5-diiodo-L-thyronine-4-O-sulfate + H2O => 3,5-diiodo-L-thyronine + sulfate  (cytosol)
   Genes: STS

141. HMR_6848, EC 1.97.1.10
   3,5-diiodo-L-thyronine + NADPH <=> 3-monoiodo-L-thyronine + iodide + NADP+  (cytosol)
   Genes: DIO2 or DIO1

142. HMR 6850, EC 2.8.2.-
   3-monoiodo-L-thyronine + PAPS => 3-monoiodo-L-thyronine-4-O-sulfate + PAP  (cytosol)
   Genes: SULT1B1 or SULT1C2 or SLX1A-SULT1A3

143. HMR_6851, EC 3.1.6.2
   3-monoiodo-L-thyronine-4-O-sulfate + H2O => 3-monoiodo-L-thyronine + sulfate  (cytosol)
   Genes: STS

144. HMR_6830, EC 2.4.1.17
   3,3-diiodo-L-thyronine + UDP-glucuronate => 3,3-diiodo-L-thyronine-beta-D-glucuronoside + UDP  (endoplasmic reticulum)
   Genes: UGT2B10 or UGT2A3 or UGT2B28 or UGT3A1 or UGT2B4 or UGT1A6 or UGT3A2 or UGT2B7 or UGT2A1 or UGT2B15 or UGT2B17 or UGT2B11 or UGT1A5 or UGT1A9 or UGT1A1 or ENSG00000242366 or UGT1A10 or UGT1A3 or UGT1A7 or UGT1A4

145. HMR_6843, EC 2.4.1.17
   3,5-diiodo-L-thyronine + UDP-glucuronate => 3,5-diiodo-L-thyronine-beta-D-glucuronoside + UDP  (endoplasmic reticulum)
   Genes: UGT2B10 or UGT2A3 or UGT2B28 or UGT3A1 or UGT2B4 or UGT1A6 or UGT3A2 or UGT2B7 or UGT2A1 or UGT2B15 or UGT2B17 or UGT2B11 or UGT1A5 or UGT1A9 or UGT1A1 or ENSG00000242366 or UGT1A10 or UGT1A3 or UGT1A7 or UGT1A4

146. HMR_6849, EC 1.97.1.10
   3,5-diiodo-L-thyronine + NADPH <=> 3-monoiodo-L-thyronine + iodide + NADP+  (endoplasmic reticulum)
   Genes: DIO2 or DIO1

147. HMR_6827, EC 1.97.1.10, 1.97.1.11
   3,3-diiodo-L-thyronine + iodide + NADP+ <=> NADPH + triiodothyronine  (endoplasmic reticulum)
   Genes: DIO3 or DIO2 or DIO1

148. HMR_6799, EC 2.4.1.17
   triiodothyronine + UDP-glucuronate => 3,5,3-triiodo-L-thyronine-beta-D-glucuronoside + UDP  (endoplasmic reticulum)
   Genes: UGT2B10 or UGT2A3 or UGT2B28 or UGT3A1 or UGT2B4 or UGT1A6 or UGT3A2 or UGT2B7 or UGT2A1 or UGT2B15 or UGT2B17 or UGT2B11 or UGT1A5 or UGT1A9 or UGT1A1 or ENSG00000242366 or UGT1A10 or UGT1A3 or UGT1A7 or UGT1A4

149. HMR_6841, EC 1.97.1.10
   3,5-diiodo-L-thyronine + iodide + NADP+ <=> NADPH + triiodothyronine  (endoplasmic reticulum)
   Genes: DIO2 or DIO1

150. HMR_6855, EC 1.97.1.10
   iodide + NADP+ + triiodothyronine <=> NADPH + thyroxine  (endoplasmic reticulum)
   Genes: DIO2 or DIO1

151. HMR_6801, EC 2.4.1.17
   thyroxine + UDP-glucuronate => 3,5,3,5-tetraiodo-L-thyronine-beta-D-glucuronoside + UDP  (endoplasmic reticulum)
   Genes: UGT2B10 or UGT2A3 or UGT2B28 or UGT3A1 or UGT2B4 or UGT1A6 or UGT3A2 or UGT2B7 or UGT2A1 or UGT2B15 or UGT2B17 or UGT2B11 or UGT1A5 or UGT1A9 or UGT1A1 or ENSG00000242366 or UGT1A10 or UGT1A3 or UGT1A7 or UGT1A4

152. HMR_6835, EC 1.97.1.10
   3,3-diiodo-L-thyronine + iodide + NADP+ <=> NADPH + reverse triiodthyronine  (endoplasmic reticulum)
   Genes: DIO2 or DIO1

153. HMR_6837, EC 2.4.1.17
   reverse triiodthyronine + UDP-glucuronate => 3,3,5-triiodo-L-thyronine-beta-D-glucuronoside + UDP  (endoplasmic reticulum)
   Genes: UGT2B10 or UGT2A3 or UGT2B28 or UGT3A1 or UGT2B4 or UGT1A6 or UGT3A2 or UGT2B7 or UGT2A1 or UGT2B15 or UGT2B17 or UGT2B11 or UGT1A5 or UGT1A9 or UGT1A1 or ENSG00000242366 or UGT1A10 or UGT1A3 or UGT1A7 or UGT1A4

154. L-Phenylalanine:Oxygen Oxidoreductase (Decarboxylating), EC 1.11.1.7
   O2 + phenylalanine => 2-phenylacetamide + CO2 + H2O  (cytosol)
   Genes: PRDX6 or EPX or PXDN or PXDNL or LPO

155. 2-Phenylacetamide Amidohydrolase, EC 3.5.1.4
   2-phenylacetamide + H2O => NH3 + phenylacetate  (cytosol)
   Genes: FAAH2

156. HMR_8794
   ATP + CoA + phenylacetate => AMP + phenylacetyl-CoA + PPi  (cytosol)

157. HMR_8795
   glutamine + phenylacetyl-CoA => CoA + phenylacetylglutamine  (cytosol)

158. HMR_8796, EC 2.3.1.13
   glycine + phenylacetyl-CoA => CoA + phenylacetylglycine  (cytosol)
   Genes: GLYAT

159. HMR_8539, EC 1.14.16.1
   O2 + phenylalanine + tetrahydrobiopterin => 4alpha-hydroxytetrahydrobiopterin + tyrosine  (cytosol)
   Genes: PAH

160. HMR_6829, EC 2.8.2.-
   3,3-diiodo-L-thyronine + PAPS => 3,3-diiodo-L-thyronine-4-O-sulfate + PAP  (cytosol)
   Genes: NDST1 or UST or CHST10 or CHST8 or SULT4A1 or CHST5 or HS6ST1 or NDST4 or CHST4 or CHST7 or HS2ST1 or CHST9 or GAL3ST2 or NDST3 or NDST2 or HS6ST2 or SULT1B1 or CHST2 or GAL3ST3 or CHST6 or HS6ST3 or GAL3ST4 or SULT1C4 or SULT1C2 or SLX1A-SULT1A3

161. HMR_6831, EC 3.1.6.2
   3,3-diiodo-L-thyronine-4-O-sulfate + H2O => 3,3-diiodo-L-thyronine + sulfate  (cytosol)
   Genes: STS